Glutamate metabolism in Paeniclostridium sordellii CBA7122
Subsystem of EMBL GEMs Paeniclostridium sordellii CBA7122, a genome-scale metabolic model of Paeniclostridium sordellii CBA7122. It holds 5 reactions and 5 genes.
The model file names no subsystems; reactions are grouped by the subsystem or pathway that their identifiers have in BiGG, VMH, KEGG or MetaCyc, so a group may be only a fragment of its pathway.

- ATP + L-Glutamate + Ammonium => ADP + L-Glutamine + H+ + Phosphate in the cytosol. Glutamine synthetase (EC 6.3.1.2), encoded by WP_057549321.1.
- L-Glutamine + H2O => L-Glutamate + Ammonium in the cytosol. Glutaminase (EC 6.3.5.5), encoded by glsA [WP_054629541_1].
- L-Glutamate + H+ => 4-Aminobutanoate + CO2 in the cytosol. Glutamate Decarboxylase (EC 4.1.1.15), encoded by WP_057536512.1 or WP_057581665.1.
- L-Glutamate + H2O + Nicotinamide adenine dinucleotide => 2-Oxoglutarate + H+ + Nicotinamide adenine dinucleotide - reduced + Ammonium in the cytosol. Glutamate dehydrogenase  NAD (EC 1.4.1.4), encoded by WP_021127456.1.
- L-Glutamate + H2O + Nicotinamide adenine dinucleotide phosphate <=> 2-Oxoglutarate + H+ + Nicotinamide adenine dinucleotide phosphate - reduced + Ammonium in the cytosol. Glutamate dehydrogenase (NADP) (EC 1.4.1.4), encoded by WP_021127456.1.

Genes: WP_057549321.1, WP_057536512.1, WP_057581665.1, WP_021127456.1, glsA